Phosphatidylcholine Biosynthesis PC(20:5(5Z,8Z,11Z,14Z,17Z)/24:0) (SMP0080818, PW081834)

Organism: Bos taurus
Category: Metabolic
Propagated by homology from PW015664

Description:
Phosphatidylcholines (PC) are a class of phospholipids that incorporate a phosphocholine headgroup into a diacylglycerol backbone. They are the most abundant phospholipid in eukaryotic cell membranes and has both structural and signalling roles. In eukaryotes, there exist two phosphatidylcholine biosynthesis pathways: the Kennedy pathway and the methylation pathway. The Kennedy pathway begins with the direct phosphorylation of free choline into phosphocholine followed by conversion into CDP-choline and subsequently phosphatidylcholine. It is the major synthesis route in animals. The methylation pathway involves the 3 successive methylations of phosphatidylethanolamine to form phosphatidylcholine. The first reaction of the Kennedy pathway involves the cytosol-localized enzyme choline/ethanolamine kinase catalyzing the conversion of choline into phosphocholine. Second, choline-phosphate cytidylyltransferase, localized to the endoplasmic reticulum membrane, catalyzes the conversion of phosphocholine to CDP-choline. Last, choline/ethanolaminephosphotransferase catalyzes phosphatidylcholine biosynthesis from CDP-choline. It requires either magnesium or manganese ions as cofactors. A parallel Kennedy pathway forms phosphatidylethanolamine from ethanolamine - the only difference being a different enzyme, ethanolamine-phosphate cytidylyltransferase, catalyzing the second step. Phosphatidylethanolamine is also synthesized from phosphatidylserine in the mitochondrial membrane by phosphatidylserine decarboxylase. Phosphatidylethanolamine funnels into the methylation pathway in which phosphatidylethanolamine N-methyltransferase (PEMT) then catalyzes three sequential N-methylation steps to convert phosphatidylethanolamine to phosphatidylcholine. PEMT uses S-adenosyl-L-methionine as a methyl donor.

Proteins:
Phosphatidylethanolamine N-methyltransferase (PEMT, Q7YRH6); Phosphatidylserine decarboxylase proenzyme, mitochondrial (PISD, Q58DH2); Ethanolamine-phosphate cytidylyltransferase (PCYT2, Q5EA75); Choline kinase alpha (CHKA, F1MI39); Ethanolaminephosphotransferase 1 (SELENOI, Q17QM4)

Metabolites:
Adenosine diphosphate; Adenosine triphosphate; CDP-Choline; CDP-Ethanolamine; Carbon dioxide; Choline; Cytidine monophosphate; Cytidine triphosphate; DG(20:5(5Z,8Z,11Z,14Z,17Z)/24:0/0:0); Ethanolamine; Hydrogen Ion; O-Phosphoethanolamine; PC(20:5(5Z,8Z,11Z,14Z,17Z)/24:0); PE(20:5(5Z,8Z,11Z,14Z,17Z)/24:0); PE-NMe(20:5(5Z,8Z,11Z,14Z,17Z)/24:0); PE-NMe2(20:5(5Z,8Z,11Z,14Z,17Z)/24:0); PS(20:5(5Z,8Z,11Z,14Z,17Z)/24:0); Phosphorylcholine; Pyrophosphate; S-Adenosylhomocysteine; S-Adenosylmethionine

Steps:
1. PS(20:5(5Z,8Z,11Z,14Z,17Z)/24:0) => PE(20:5(5Z,8Z,11Z,14Z,17Z)/24:0) + Carbon dioxide; enzyme: Phosphatidylserine decarboxylase proenzyme, mitochondrial (PISD)
2. Transport: PE(20:5(5Z,8Z,11Z,14Z,17Z)/24:0) [Endoplasmic Reticulum Membrane] => PE(20:5(5Z,8Z,11Z,14Z,17Z)/24:0) [Mitochondrial membrane]
3. Transport: PE(20:5(5Z,8Z,11Z,14Z,17Z)/24:0) [Mitochondrial Inner Membrane] => PE(20:5(5Z,8Z,11Z,14Z,17Z)/24:0) [Mitochondrial membrane]
4. PE(20:5(5Z,8Z,11Z,14Z,17Z)/24:0) + S-Adenosylmethionine => S-Adenosylhomocysteine + PE-NMe(20:5(5Z,8Z,11Z,14Z,17Z)/24:0); enzyme: Phosphatidylethanolamine N-methyltransferase (PEMT)
5. PE-NMe(20:5(5Z,8Z,11Z,14Z,17Z)/24:0) + S-Adenosylmethionine => S-Adenosylhomocysteine + PE-NMe2(20:5(5Z,8Z,11Z,14Z,17Z)/24:0); enzyme: Phosphatidylethanolamine N-methyltransferase (PEMT); EC 2.1.1.71
6. PE-NMe2(20:5(5Z,8Z,11Z,14Z,17Z)/24:0) + S-Adenosylmethionine => S-Adenosylhomocysteine + PC(20:5(5Z,8Z,11Z,14Z,17Z)/24:0); enzyme: Phosphatidylethanolamine N-methyltransferase (PEMT); EC 2.1.1.71
7. Transport: PC(20:5(5Z,8Z,11Z,14Z,17Z)/24:0) [Endoplasmic Reticulum Membrane] => PC(20:5(5Z,8Z,11Z,14Z,17Z)/24:0) [Mitochondrial membrane]
8. Ethanolamine + Adenosine triphosphate => Adenosine diphosphate + Hydrogen Ion + O-Phosphoethanolamine; enzyme: Choline kinase alpha (CHKA); EC 2.7.1.82
9. Cytidine triphosphate + O-Phosphoethanolamine => CDP-Ethanolamine + Pyrophosphate; enzyme: Ethanolamine-phosphate cytidylyltransferase (PCYT2); EC 2.7.7.14
10. CDP-Ethanolamine + DG(20:5(5Z,8Z,11Z,14Z,17Z)/24:0/0:0) => Cytidine monophosphate + PE(20:5(5Z,8Z,11Z,14Z,17Z)/24:0); enzyme: Ethanolaminephosphotransferase 1 (SELENOI)
11. Choline + Adenosine triphosphate => Adenosine diphosphate + Phosphorylcholine; enzyme: Choline kinase alpha (CHKA)
12. Cytidine triphosphate + Phosphorylcholine => CDP-Choline + Pyrophosphate; enzyme: Ethanolamine-phosphate cytidylyltransferase (PCYT2); EC 2.7.7.15
13. DG(20:5(5Z,8Z,11Z,14Z,17Z)/24:0/0:0) + CDP-Choline => Cytidine monophosphate + PC(20:5(5Z,8Z,11Z,14Z,17Z)/24:0) + Hydrogen Ion; enzyme: Ethanolaminephosphotransferase 1 (SELENOI)